Path2Models BMID000000140205: Reactions with no subsystem (part 6 of 6)
Organism: Shewanella sediminis (strain HAW-EB3)
793 reactions and 630 genes.

662. superoxide:superoxide oxidoreductase, EC 1.15.1.1
   2 H(+) + 2 superoxide <=> hydrogen peroxide + dioxygen  (intracellular)
   Genes: MetaCyc_GH7Q_2534_MONOMER

663. MNXR22261_i, EC 1.4.3.19
   H(+) + 2-iminoacetate + hydrogen peroxide <=> glycine + dioxygen  (intracellular)

664. MNXR22215_i
   2 Fe(2+) + 2 dioxygen <=> 2 Fe(3+) + 2 superoxide  (intracellular)

665. MNXR62358_i, EC 3.4.16.4
   H(+) + a peptidoglycan with D,D cross-link (E. faecium) + 4 D-alanine zwitterion + Undecaprenyl diphosphate <=> 2 a peptidoglycan dimer (E. faeciums) + 3 H2O  (intracellular)
   Genes: MetaCyc_GH7Q_2379_MONOMER or MetaCyc_GH7Q_3617_MONOMER

666. MNXR62357_i, EC 2.4.1.129
   H(+) + a peptidoglycan dimer (E. faeciums) + Undecaprenyl diphosphate <=> 2 N-acetylmuramoyl-L-alanyl-D-isoglutaminyl-N-(β-D-asparaginyl)-L-lysyl-D-alanyl-D-alanine-diphosphoundecaprenyl-N-acetylglucosamine  (intracellular)
   Genes: MetaCyc_GH7Q_413_MONOMER or MetaCyc_GH7Q_3613_MONOMER or MetaCyc_GH7Q_4028_MONOMER or MetaCyc_GH7Q_4411_MONOMER

667. MNXR62348_i, EC 3.4.16.4
   a peptidoglycan dimer (meso-diaminopimelate containing) + 2 H2O <=> a peptidoglycan with D,D cross-links (meso-diaminopimelate containing) + 2 D-alanine zwitterion + Undecaprenyl diphosphate  (intracellular)
   Genes: MetaCyc_GH7Q_2379_MONOMER or MetaCyc_GH7Q_3617_MONOMER

668. MNXR62278_i, EC 3.4.16.4
   H(+) + a peptidoglycan with D,D cross-link (S. aureus) + 4 D-alanine zwitterion + Undecaprenyl diphosphate <=> 2 a peptidoglycan dimer (S. aureus) + 3 H2O  (intracellular)
   Genes: MetaCyc_GH7Q_2379_MONOMER or MetaCyc_GH7Q_3617_MONOMER

669. MNXR62347_i, EC 2.4.1.129
   H(+) + a peptidoglycan dimer (S. aureus) + Undecaprenyl diphosphate <=> 2 undecaprenyldiphospho-N-acetyl-(N-acetylglucosaminyl)muramoyl-L-alanyl-D-isoglutaminyl-(glycyl)5-L-lysyl-D-alanyl-D-alanine  (intracellular)
   Genes: MetaCyc_GH7Q_413_MONOMER or MetaCyc_GH7Q_3613_MONOMER or MetaCyc_GH7Q_4028_MONOMER or MetaCyc_GH7Q_4411_MONOMER

670. MNXR19851_i, EC 3.4.16.4
   D-alanine zwitterion + a N-acetylglucosamine--N-acetylmuramyl-(tetrapeptide) pyrophosphoryl-undecaprenol <=> a lipid II + H2O  (intracellular)
   Genes: MetaCyc_GH7Q_2379_MONOMER or MetaCyc_GH7Q_3617_MONOMER

671. MNXR21182_i
   4 H2O + 2 a peptidoglycan dimer (mycobacteria) <=> H(+) + a peptidoglycan with D,D cross-links (mycobacteria) + 4 D-alanine zwitterion + ω, mono-trans,octa-cis-decaprenyl diphosphate  (intracellular)
   Genes: MetaCyc_GH7Q_4028_MONOMER

672. MNXR21372_i, EC 2.4.1.-
   H(+) + ω, mono-trans,octa-cis-decaprenyl diphosphate + a peptidoglycan dimer (mycobacteria) <=> 2 N-acetylglucosamine--N-acetylmuramyl-(pentapeptide) pyrophosphoryl-decaprenol  (intracellular)
   Genes: MetaCyc_GH7Q_4028_MONOMER

673. MNXR21181_i
   4 H2O + 2 a peptidoglycan dimer (mycobacteria) <=> H(+) + a peptidoglycan with L,D cross-links (mycobacteria) + 4 D-alanine zwitterion + ω, mono-trans,octa-cis-decaprenyl diphosphate  (intracellular)

674. MNXR61525_i, EC 2.4.1.129
   undecaprenyldiphosphonato-N-acetyl-(N-acetylglucosaminyl)muramoyl-L-alanyl-gamma-D-glutamyl-L-lysyl-D-alanyl-D-alanine + peptidoglycan <=> peptidoglycan + Undecaprenyl diphosphate  (intracellular)
   Genes: MetaCyc_GH7Q_413_MONOMER or MetaCyc_GH7Q_3613_MONOMER or MetaCyc_GH7Q_4028_MONOMER or MetaCyc_GH7Q_4411_MONOMER

675. MNXR61699_i, EC 3.2.1.17
   H2O + peptidoglycan <=> N-acetyl-D-glucosamine + a peptidoglycan with cleaved N-acetyl-glucosamine  (intracellular)
   Genes: MetaCyc_GH7Q_2731_MONOMER or MetaCyc_GH7Q_3631_MONOMER

676. MNXR62645_i, EC 3.2.1.52
   H2O + beta-D-GlcpNAc-(1->4)-beta-D-GlcpNAc-(1->4)-beta-D-GlcpNAc <=> N-acetyl-D-glucosamine + N,N'-diacetylchitobiose  (intracellular)
   Genes: MetaCyc_GH7Q_2935_MONOMER or MetaCyc_GH7Q_1237_MONOMER

677. MNXR63920_i, EC 2.4.1.129
   H(+) + a peptidoglycan dimer (meso-diaminopimelate containing) + Undecaprenyl diphosphate <=> 2 N-acetylmuramoyl-L-alanyl-D-glutamyl-meso-2,6-diaminopimelyl-D-alanyl-D-alanine-diphosphoundecaprenyl-N-acetylglucosamine  (intracellular)
   Genes: MetaCyc_GH7Q_413_MONOMER or MetaCyc_GH7Q_3613_MONOMER or MetaCyc_GH7Q_4028_MONOMER or MetaCyc_GH7Q_4411_MONOMER

678. MNXR62355_i, EC 2.4.1.129
   H(+) + a peptidoglycan dimer (tetrapeptide) + Undecaprenyl diphosphate <=> 2 N-acetylmuramoyl-L-alanyl-D-isoglutaminyl-N-(β-D-asparaginyl)-L-lysyl-D-alanine-diphosphoundecaprenyl-N-acetylglucosamine  (intracellular)
   Genes: MetaCyc_GH7Q_413_MONOMER or MetaCyc_GH7Q_3613_MONOMER or MetaCyc_GH7Q_4028_MONOMER or MetaCyc_GH7Q_4411_MONOMER

679. Phosphoenolpyruvate:glycerone phosphotransferase, EC 2.7.1.121
   pyruvate + glycerone phosphate <=> glycerone + phosphoenolpyruvate  (intracellular)

680. MNXR61828_i, EC 2.5.1.57
   H2O + phosphoenolpyruvate + an N-acyl-D-mannosamine 6-phosphate <=> N-acylneuraminate 9-phosphate + phosphate  (intracellular)
   Genes: MetaCyc_GH7Q_3218_MONOMER

681. MNXR61613_i, EC 2.7.3.9
   pyruvate + 3'-phospho-L-histidine <=> a [protein]-L-histidine + phosphoenolpyruvate  (intracellular)
   Genes: MetaCyc_GH7Q_1159_MONOMER or MetaCyc_GH7Q_2504_MONOMER

682. MNXR19579_i, EC 2.7.13.3
   H(+) + a protein N-phospho-L-histidine + ADP <=> ATP + a [protein]-L-histidine  (intracellular)
   Genes: MetaCyc_GH7Q_2369_MONOMER or MetaCyc_GH7Q_4012_MONOMER or MetaCyc_GH7Q_142_MONOMER or MetaCyc_GH7Q_299_MONOMER or MetaCyc_GH7Q_649_MONOMER or MetaCyc_GH7Q_1012_MONOMER or MetaCyc_GH7Q_1315_MONOMER or MetaCyc_GH7Q_1695_MONOMER

683. MNXR62572_i, EC 2.5.1.-, 2.5.1.101
   H2O + phosphoenolpyruvate + 2,4-diacetamido-2,4,6-trideoxy-alpha-D-mannopyranose <=> N,N-diacetyllegionaminate + phosphate  (intracellular)
   Genes: MetaCyc_GH7Q_3218_MONOMER

684. MNXR22557_i
   pyruvate + hydroxylamine <=> H2O + pyruvate oxime  (intracellular)

685. MNXR22275_i, EC 1.7.9.-
   H2O + 2 an oxidized pseudoazurin + dinitrogen oxide <=> 2 H(+) + a reduced pseudoazurin + 2 nitric oxide  (intracellular)
   Genes: MetaCyc_GH7Q_4187_MONOMER

686. hydrogen:ferredoxin oxidoreductase, EC 1.12.7.2, 1.12.99.-
   2 H(+) + reduced ferredoxin <=> oxidized ferredoxin + H2  (intracellular)

687. RXN-13908
   10-formyltetrahydrofolate-4a-carbinolamine: C20H21N7O8 <=> q-10-formyldihydrofolate: C20H19N7O7 + H2O  (intracellular)
   Genes: MetaCyc_GH7Q_3048_MONOMER

688. MNXR22554_i, EC 3.5.3.1
   H(+) + urea + L-canaline <=> L-canavanine + H2O  (intracellular)
   Genes: MetaCyc_GH7Q_4230_MONOMER

689. phenyl acetate acetylhydrolase, EC 3.1.1.2
   H2O + phenyl acetate <=> H(+) + acetate + phenol  (intracellular)
   Genes: MetaCyc_GH7Q_1743_MONOMER

690. aryl-sulfate sulfohydrolase, EC 3.1.6.1
   H(+) + phenol + sulfate <=> aryl sulfate + H2O  (intracellular)
   Genes: MetaCyc_GH7Q_1861_MONOMER or MetaCyc_GH7Q_3382_MONOMER or MetaCyc_GH7Q_4121_MONOMER

691. MNXR21811_i, EC 1.8.99.1
   3 H2O + [DsrC] persulfide <=> HSO(3)(-) + a DsrC protein with an intramolecular disulfide bond  (intracellular)
   Genes: MetaCyc_GH7Q_3940_MONOMER or MetaCyc_GH7Q_3941_MONOMER

692. MNXR21792_i
   a DsrC protein with an intramolecular disulfide bond <=> a DsrC sulfur carrier protein  (intracellular)

693. MNXR21790_i, EC 1.8.99.1
   3 H2O + [DsrC] persulfide <=> HSO(3)(-) + a DsrC sulfur carrier protein  (intracellular)
   Genes: MetaCyc_GH7Q_3940_MONOMER or MetaCyc_GH7Q_3941_MONOMER

694. MNXR23192_i
   H(+) + HSO(3)(-) <=> HSO(3)(-)  (intracellular)

695. MNXR22144_i, EC 3.1.1.32
   H2O + 1-palmitoyl-2-linoleoyl-phosphatidylcholine <=> H(+) + palmitate + 2-18:2(9Z,12Z)-lysophosphatidylcholine  (intracellular)

696. MNXR20332_i, EC 5.3.3.8
   a cis-3-enoyl-CoA <=> a trans-2-enoyl-CoA  (intracellular)
   Genes: MetaCyc_GH7Q_23_MONOMER

697. MNXR22911_i, EC 4.2.1.119
   H2O + a trans-2-enoyl-CoA <=> a (3R)-3-hydroxyacyl-CoA  (intracellular)
   Genes: MetaCyc_GH7Q_645_MONOMER or MetaCyc_GH7Q_791_MONOMER or MetaCyc_GH7Q_1499_MONOMER or MetaCyc_GH7Q_1519_MONOMER or MetaCyc_GH7Q_1520_MONOMER or MetaCyc_GH7Q_3749_MONOMER

698. MNXR22956_i, EC 4.2.1.17
   a cis-2-enoyl-CoA + H2O <=> a (3R)-3-hydroxyacyl-CoA  (intracellular)
   Genes: MetaCyc_GH7Q_645_MONOMER or MetaCyc_GH7Q_791_MONOMER or MetaCyc_GH7Q_1499_MONOMER or MetaCyc_GH7Q_1519_MONOMER or MetaCyc_GH7Q_1520_MONOMER or MetaCyc_GH7Q_3749_MONOMER

699. MNXR22800_i
   2 a biotinylated [BCCP monomer] <=> a biotinylated [BCCP dimer]  (intracellular)

700. citrate hydroxymutase, EC 4.2.1.3
   isocitrate(3-) <=> citrate  (intracellular)
   Genes: Ssed_0438 or Ssed_2113

701. 3-isopropylmalate dehydratase, EC 4.2.1.33
   (2S)-2-isopropylmalate(2-) <=> (2R,3S)-3-isopropylmalate(2-)  (intracellular)
   Genes: Ssed_0395 or Ssed_0396 or MetaCyc_GH7Q_405_MONOMER or MetaCyc_GH7Q_404_MONOMER

702. MNXR62606_i, EC 3.1.1.29
   H2O + Asn-tRNA(Asn) <=> 2 H(+) + L-asparagine zwitterion + tRNA(Asn)  (intracellular)
   Genes: MetaCyc_GH7Q_3596_MONOMER

703. MNXR24217_i, EC 3.2.1.-
   a peptidoglycan polymer <=> a peptidoglycan polymer with GlcNAc end + a peptidoglycan polymer with 1,6-anhydromuropeptide end  (intracellular)
   Genes: MetaCyc_GH7Q_2773_MONOMER

704. MNXR24228_i, EC 3.5.1.28
   GlcNAc-1,6-anhMurNAc-L-Ala-γ-D-Glu-DAP-D-Ala + H2O <=> N-acetyl-β-D-glucosamine(anhydrous)-N-acetylmuramate + L-alanyl-gamma-D-glutamyl-meso-diaminopimelate-D-alanine  (intracellular)
   Genes: MetaCyc_GH7Q_450_MONOMER or MetaCyc_GH7Q_819_MONOMER

705. MNXR63890_i, EC 3.2.1.52
   N-acetyl-beta-D-glucosamine + 1,6-anhydro-N-acetyl-beta-muramate <=> N-acetyl-β-D-glucosamine(anhydrous)-N-acetylmuramate + H2O  (intracellular)
   Genes: MetaCyc_GH7Q_2935_MONOMER or MetaCyc_GH7Q_1237_MONOMER

706. MNXR63918_i, EC 3.1.2.-
   H2O + 3-trans,5-cis-tetradecadienoyl-CoA <=> H(+) + CoA + 3-trans,5-cis-tetradecadienoate  (intracellular)

707. MNXR63919_i
   3-trans,5-cis-tetradecadienoyl-CoA <=> 2-trans,5-cis-tetradecadienoyl-CoA  (intracellular)

708. MNXR24269_i
   H2O + 2-trans,5-cis-tetradecadienoyl-CoA <=> 3-hydroxy-5-cis-tetradecenoyl-CoA  (intracellular)
   Genes: MetaCyc_GH7Q_645_MONOMER or MetaCyc_GH7Q_791_MONOMER or MetaCyc_GH7Q_1499_MONOMER or MetaCyc_GH7Q_1519_MONOMER or MetaCyc_GH7Q_1520_MONOMER or MetaCyc_GH7Q_3749_MONOMER

709. MNXR63859_i, EC 3.1.11.5
   double-stranded DNA <=> a 5'-phosphooligonucleotide  (intracellular)
   Genes: MetaCyc_GH7Q_1999_MONOMER or MetaCyc_GH7Q_2000_MONOMER or MetaCyc_GH7Q_1998_MONOMER

710. MNXR61645_i, EC 3.1.21.1
   double-stranded DNA <=> a 5' phosphodinucleotide + a 5'-phosphooligonucleotide  (intracellular)
   Genes: MetaCyc_GH7Q_4105_MONOMER

711. MNXR24195_i, EC 1.-.-.-
   2 H(+) + N-ethylmaleimide <=> N-ethylsuccinimide  (intracellular)
   Genes: MetaCyc_GH7Q_4198_MONOMER

712. MNXR24324_i, EC 3.1.13.1
   AMP + RNase II substrate with no poly-A tail <=> RNase II poly-A substrate mRNA  (intracellular)
   Genes: MetaCyc_GH7Q_584_MONOMER or MetaCyc_GH7Q_1903_MONOMER or MetaCyc_GH7Q_2732_MONOMER or MetaCyc_GH7Q_773_MONOMER

713. beta-Lactamhydrolase, EC 3.5.2.6
   beta-lactam + H2O <=> a substituted β-amino acid  (intracellular)
   Genes: MetaCyc_GH7Q_3534_MONOMER

714. D-arabinose-5-phosphate aldose-ketose-isomerase, EC 5.3.1.13
   D-arabinose 5-phosphate <=> D-ribulose 5-phosphate(2-)  (intracellular)
   Genes: MetaCyc_GH7Q_752_MONOMER

715. 3-Hydroxy-2-methylpropanoyl-CoA hydrolase, EC 3.1.2.4
   H(+) + CoA + 3-hydroxy-2-isobutyrate <=> 3-hydroxy-2-methylpropanoyl-CoA(4-) + H2O  (intracellular)
   Genes: MetaCyc_GH7Q_1520_MONOMER

716. MNXR62029_i, EC 4.2.1.17
   H2O + methylacrylyl-CoA <=> 3-hydroxy-2-methylpropanoyl-CoA(4-)  (intracellular)
   Genes: MetaCyc_GH7Q_645_MONOMER or MetaCyc_GH7Q_791_MONOMER or MetaCyc_GH7Q_1499_MONOMER or MetaCyc_GH7Q_1519_MONOMER or MetaCyc_GH7Q_1520_MONOMER or MetaCyc_GH7Q_3749_MONOMER

717. MNXR56429_i, EC 3.1.3.3
   H(+) + serine zwitterion + phosphate <=> H(+) + O-phosphonatooxyserine(2-) + H2O  (intracellular)
   Genes: MetaCyc_GH7Q_3491_MONOMER

718. MNXR20037_i, EC 5.3.3.14
   a cis-Δ3-decenoyl-[acp] <=> a trans-Δ2-decenoyl-[acp]  (intracellular)

719. MNXR22022_i, EC 3.1.1.1
   H2O + benzyl-6-hydroxy-2-cyclohexene-on-oyl <=> H(+) + benzyl alcohol + 6-hydroxy-2-cyclohexen-one-carboxylate  (intracellular)
   Genes: MetaCyc_GH7Q_179_MONOMER or MetaCyc_GH7Q_2768_MONOMER or MetaCyc_GH7Q_4365_MONOMER

720. MNXR22021_i, EC 3.1.1.1
   H2O + salicyl-6-hydroxy-2-cyclohexene-on-oyl <=> H(+) + salicyl alcohol + 6-hydroxy-2-cyclohexen-one-carboxylate  (intracellular)
   Genes: MetaCyc_GH7Q_179_MONOMER or MetaCyc_GH7Q_2768_MONOMER or MetaCyc_GH7Q_4365_MONOMER

721. MNXR20373_i, EC 2.7.1.6
   H(+) + alpha-D-galactose 1-phosphate(2-) + ADP <=> ATP + alpha-D-galactose  (intracellular)
   Genes: MetaCyc_GH7Q_4155_MONOMER

722. MNXR8754_i, EC 5.1.3.3, 5.1.3.-
   beta-D-galactose <=> alpha-D-galactose  (intracellular)
   Genes: MetaCyc_GH7Q_2795_MONOMER or MetaCyc_GH7Q_4156_MONOMER

723. MNXR38070_i, EC 3.1.6.2
   H2O + 3-β-hydroxyandrost-5-en-17-one 3-sulfate <=> 3 H(+) + dehydroepiandrosterone + sulfate  (intracellular)
   Genes: MetaCyc_GH7Q_4121_MONOMER

724. MNXR37688_i, EC 6.2.1.26
   ADP + phosphate + 4-(2'-carboxyphenyl)-4-oxobutyryl-CoA <=> CoA + 2-succinatobenzoate + ATP  (intracellular)
   Genes: MetaCyc_GH7Q_226_MONOMER

725. MNXR62124_i
   (S)-4,5-dihydroxypentane-2,3-dione <=> (2R,4S)-2-methyl-2,4-dihydroxydihydrofuran-3-one  (intracellular)

726. MNXR62125_i
   H2O + (2R,4S)-2-methyl-2,4-dihydroxydihydrofuran-3-one <=> (2R,4S)-2-methyltetrahydrofuran-2,3,3,4-tetrol  (intracellular)

727. MNXR58306_i, EC 4.2.1.107
   H2O + (24E)-3alpha,7alpha,12alpha-trihydroxy-5beta-cholest-24-en-26-oyl-CoA <=> (24R,25R)-3α,7α,12α,24-tetrahydroxy-5β-cholestanoyl CoA  (intracellular)
   Genes: MetaCyc_GH7Q_3342_MONOMER

728. MNXR56026_i, EC 6.3.2.-
   H(+) + UDP-N-acetylmuramoyl-L-alanyl-D-gamma-glutamyl-meso-2,6-diaminoheptanedioate(4-) + ADP + phosphate <=> ATP + UDP-N-acetyl-alpha-D-muramate + L-Ala-D-Glu-meso-A2pm  (intracellular)
   Genes: MetaCyc_GH7Q_4046_MONOMER

729. MNXR24190_i, EC 6.5.1.-
   a 3' half-tRNA molecule with a hydroxyl on its 5' end <=> a ligated tRNA  (intracellular)
   Genes: MetaCyc_GH7Q_4030_MONOMER

730. MNXR62919_i, EC 3.1.3.27
   H2O + phosphatidylglycerophosphate (1-octadecenoyl(9Z), 2-palmitoyl) <=> phosphate + 1-18:1-2-16:0-phosphatidylglycerol  (intracellular)
   Genes: MetaCyc_GH7Q_1309_MONOMER

731. MNXR48354_i, EC 5.4.99.12
   a tRNA pseudouridine38-40 <=> a tRNA uridine38-40  (intracellular)
   Genes: MetaCyc_GH7Q_3505_MONOMER or MetaCyc_GH7Q_1699_MONOMER

732. MNXR9565_i, EC 1.14.11.34
   H(+) + H2O + guanidine + (S)-1-pyrroline-5-carboxylate <=> H(+) + N(omega)-hydroxyarginine  (intracellular)

733. MNXR58824_i, EC 2.7.1.167
   H(+) + D-glycero-beta-D-manno-heptose 1,7-bisphosphate + ADP <=> D-glycero-D-manno-heptose 7-phosphate + ATP  (intracellular)
   Genes: MetaCyc_GH7Q_3946_MONOMER

734. D-glycero-beta-D-manno-heptose-7-phosphate aldose-ketose-isomerase, EC 5.3.1.28
   sedoheptulose 7-phosphate(2-) <=> D-glycero-D-manno-heptose 7-phosphate  (intracellular)
   Genes: MetaCyc_GH7Q_4393_MONOMER

735. MNXR19906_i, EC 3.4.21.88
   cleaved repressor LexA <=> repressor LexA  (intracellular)
   Genes: MetaCyc_GH7Q_203_MONOMER

736. MNXR24139_i, EC 3.2.2.23
   an AP(apurinic or apyrimidinic) site created by glycosylic bond cleavage <=> a damaged DNA (purine or pyrimidine)  (intracellular)
   Genes: MetaCyc_GH7Q_120_MONOMER

737. MNXR62778_i
   H(+) + H2O + N-methylmyosmine <=> H(+) + pseudooxynicotine  (intracellular)

738. ATP:1,6-anhydro-N-acetylmuramate 6-phosphotransferase, EC 2.7.1.170
   H2O + 1,6-anhydro-N-acetyl-beta-muramate + ATP <=> H(+) + N-acetyl-beta-muramate 6-phosphate + ADP  (intracellular)
   Genes: MetaCyc_GH7Q_1128_MONOMER

739. MNXR1986_i, EC 3.1.2.2, 3.1.2.20
   H2O + myristoyl-CoA(4-) <=> H(+) + CoA + myristate  (intracellular)
   Genes: MetaCyc_GH7Q_1509_MONOMER

740. MNXR24216_i, EC 3.2.2.20
   3-methyladenine + a DNA containing a purinic site <=> a DNA with alkylated adenine + H2O  (intracellular)
   Genes: MetaCyc_GH7Q_16_MONOMER

741. MNXR62226_i, EC 4.1.2.25
   glycolaldehyde + 2-amino-6-(hydroxymethyl)-7,8-dihydropteridin-4-ol <=> 7,8-dihydromonapterin  (intracellular)
   Genes: MetaCyc_GH7Q_1104_MONOMER

742. MNXR63873_i, EC 2.7.7.-
   single-stranded DNA <=> a short RNA Segment  (intracellular)
   Genes: MetaCyc_GH7Q_1099_MONOMER

743. MNXR1985_i, EC 2.3.1.16, 3.1.2.2, 3.1.2.20
   H2O + lauroyl-CoA(4-) <=> H(+) + CoA + laurate  (intracellular)

744. MNXR9196_i, EC 5.4.99.19
   a 16S rRNA pseudouridine516 <=> a 16S rRNA uridine516  (intracellular)
   Genes: MetaCyc_GH7Q_3383_MONOMER

745. MNXR11325_i, EC 2.7.8.26
   H(+) + GMP(3-) + adenosylcobalamin 5'-phosphate <=> adenosylcobinamide-GDP + alpha-ribazole 5'-phosphate(2-)  (intracellular)
   Genes: MetaCyc_GH7Q_3867_MONOMER

746. MNXR61895_i, EC 4.2.1.-
   H2O + crotonobetainyl-CoA <=> L-carnitinyl-CoA  (intracellular)
   Genes: MetaCyc_GH7Q_3343_MONOMER

747. MNXR9190_i, EC 5.4.99.25
   a tRNA pseudouridine55 <=> a tRNA uridine55  (intracellular)
   Genes: MetaCyc_GH7Q_846_MONOMER or MetaCyc_GH7Q_1324_MONOMER or MetaCyc_GH7Q_3287_MONOMER

748. RXN-14026
   CMP + H2O <=> cytidine + phosphate  (intracellular)
   Genes: MetaCyc_GH7Q_1470_MONOMER or MetaCyc_GH7Q_2434_MONOMER

749. MNXR2316_i, EC 6.3.3.2
   (6R)-5,10-methenyltetrahydrofolate + ADP + phosphate <=> (6S)-5-formyltetrahydrofolate(2-) + ATP  (intracellular)
   Genes: MetaCyc_GH7Q_3819_MONOMER

750. MNXR9339_i, EC 3.1.3.73
   H2O + adenosylcobalamin 5'-phosphate <=> adenosylcobalamin + phosphate  (intracellular)
   Genes: MetaCyc_GH7Q_3871_MONOMER

751. MNXR21736_i, EC 1.11.1.19
   4 H(+) + phthalate(2-) + 2,2'-disulfonyl azobenzene + 3-[(4-amino-6-chloro-1,3,5-triazin-2-yl)amino]benzenesulfonate <=> Reactive Blue 5 + hydrogen peroxide  (intracellular)
   Genes: MetaCyc_GH7Q_974_MONOMER

752. MNXR20475_i, EC 2.7.1.95
   H(+) + a kanamycin-3-phosphate + ADP <=> kanamycins + ATP  (intracellular)
   Genes: MetaCyc_GH7Q_348_MONOMER or MetaCyc_GH7Q_993_MONOMER or MetaCyc_GH7Q_2334_MONOMER or MetaCyc_GH7Q_2847_MONOMER or MetaCyc_GH7Q_4531_MONOMER

753. MNXR62102_i, EC 2.5.1.17
   ATP + cob(I)yrinate a,c-diamide <=> adenosylcob(III)yrinate a,c-diamide + triphosphate(4-)  (intracellular)
   Genes: MetaCyc_GH7Q_2236_MONOMER or MetaCyc_GH7Q_3864_MONOMER

754. Adenosine 3',5'-bisphosphate 3'-phosphohydrolase, EC 3.1.3.7
   H2O + adenosine 3',5'-bisphosphate <=> AMP + phosphate  (intracellular)
   Genes: MetaCyc_GH7Q_4496_MONOMER

755. MNXR24206_i, EC 2.7.7.-
   an insertion sequence element IS30 <=> an insertion sequence IS30 with integrated transposon  (intracellular)
   Genes: MetaCyc_GH7Q_492_MONOMER or MetaCyc_GH7Q_2006_MONOMER or MetaCyc_GH7Q_3112_MONOMER

756. MNXR37344_i, EC 3.1.3.25
   H2O + myo-inositol monophosphate <=> myo-inositol + phosphate  (intracellular)
   Genes: MetaCyc_GH7Q_2973_MONOMER

757. MNXR58022_i, EC 3.1.3.25
   H2O + 1D-myo-inositol 6-phosphate(2-) <=> myo-inositol + phosphate  (intracellular)

758. MNXR62244_i, EC 3.1.3.25
   myo-inositol + phosphate <=> 1D-myo-inositol (5)-monophosphate + H2O  (intracellular)

759. MNXR63326_i
   H2O + 1D-myo-inositol (2) monophosphate <=> myo-inositol + phosphate  (intracellular)

760. MNXR37417_i, EC 2.7.1.4
   H(+) + ADP + beta-D-fructofuranose 6-phosphate(2-) <=> keto-D-fructose + ATP  (intracellular)
   Genes: MetaCyc_GH7Q_3056_MONOMER

761. MNXR62415_i, EC 3.2.1.52
   H2O + an N-acetyl-D-galactosalaminyl-[glycoprotein] <=> Polysaccharide + N-acetyl-beta-D-galactosamine  (intracellular)
   Genes: MetaCyc_GH7Q_2935_MONOMER or MetaCyc_GH7Q_1237_MONOMER

762. MNXR61712_i, EC 3.2.1.52
   an N-acetyl-β-D-hexosaminide + H2O <=> an N-acetyl-β-D-hexosamine + A  (intracellular)
   Genes: MetaCyc_GH7Q_2935_MONOMER or MetaCyc_GH7Q_1237_MONOMER

763. MNXR61838_i, EC 5.99.1.3
   ATP + double-stranded DNA <=> a negatively supercoiled DNA + ADP + phosphate  (intracellular)
   Genes: MetaCyc_GH7Q_9_MONOMER or MetaCyc_GH7Q_800_MONOMER or MetaCyc_GH7Q_802_MONOMER or MetaCyc_GH7Q_2391_MONOMER

764. MNXR20040_i, EC 5.99.1.2
   a negatively supercoiled DNA <=> a relaxed DNA  (intracellular)
   Genes: MetaCyc_GH7Q_1705_MONOMER or MetaCyc_GH7Q_2939_MONOMER

765. MNXR37313_i
   beta-D-glucose 1-phosphate(2-) <=> alpha-D-glucose 1-phosphate(2-)  (intracellular)

766. MNXR20666_i, EC 3.1.3.48
   H2O + a protein-L-tyrosine phosphate <=> a [protein]-L-tyrosine + phosphate  (intracellular)
   Genes: MetaCyc_GH7Q_2999_MONOMER

767. MNXR19648_i, EC 3.1.21.2
   an AP(apurinic or apyrimidinic) site created by glycosylic bond cleavage <=> AP site removed from DNA  (intracellular)
   Genes: MetaCyc_GH7Q_1205_MONOMER

768. MNXR21330_i, EC 4.2.1.17
   H2O + 4-coumaroyl-CoA <=> 3-(4-hydroxyphenyl)-3-hydroxy-propionyl-CoA  (intracellular)
   Genes: MetaCyc_GH7Q_645_MONOMER or MetaCyc_GH7Q_791_MONOMER or MetaCyc_GH7Q_1499_MONOMER or MetaCyc_GH7Q_1519_MONOMER or MetaCyc_GH7Q_1520_MONOMER or MetaCyc_GH7Q_3749_MONOMER

769. MNXR63871_i
   ADP + single-stranded DNA + phosphate <=> a supercoiled duplex DNA + ATP  (intracellular)
   Genes: MetaCyc_GH7Q_338_MONOMER or MetaCyc_GH7Q_400_MONOMER or MetaCyc_GH7Q_783_MONOMER or MetaCyc_GH7Q_1613_MONOMER or MetaCyc_GH7Q_2343_MONOMER or MetaCyc_GH7Q_2633_MONOMER or MetaCyc_GH7Q_4380_MONOMER

770. MNXR61951_i, EC 2.4.1.-
   H(+) + dTDP + alpha-D-FucNAc4-(1->4)-beta-D-ManNAcA-(1->4)-D-GlcNAc-undecaprenyl diphosphate <=> beta-D-ManNAcA-(1->4)-alpha-D-GlcNAc-1-diphospho-ditrans,octacis-undecaprenol + dTDP-4-acetamido-4,6-dideoxy-D-galactose  (intracellular)

771. MNXR20567_i, EC 2.7.1.59
   H(+) + N-acetyl-D-glucosamine 6-phosphate + ADP <=> N-acetyl-beta-D-glucosamine + ATP  (intracellular)
   Genes: MetaCyc_GH7Q_1238_MONOMER

772. RXN-14006
   S-methyl-5-thio-D-ribulose 1-phosphate(2-) <=> 1-methylthio-xylulose 5-phosphate: C6H11O7PS  (intracellular)

773. MNXR20621_i, EC 1.11.1.7
   2 H2O + 2 a phenoxyl radical of a phenolic donor <=> a phenolic donor + hydrogen peroxide  (intracellular)
   Genes: MetaCyc_GH7Q_3725_MONOMER

774. MNXR49336_i, EC 5.2.1.8
   peptidylproline (ω = 180) <=> peptidylproline (ω = 0)  (intracellular)
   Genes: MetaCyc_GH7Q_701_MONOMER or MetaCyc_GH7Q_1200_MONOMER or MetaCyc_GH7Q_1222_MONOMER or MetaCyc_GH7Q_1580_MONOMER or MetaCyc_GH7Q_1626_MONOMER or MetaCyc_GH7Q_2020_MONOMER or MetaCyc_GH7Q_2771_MONOMER or MetaCyc_GH7Q_3526_MONOMER or MetaCyc_GH7Q_3733_MONOMER or MetaCyc_GH7Q_4256_MONOMER

775. MNXR20792_i
   (S)-4,5-dihydroxypentane-2,3-dione <=> (2S,4S)-2-methyl-2,4-dihydroxydihydrofuran-3-one  (intracellular)

776. MNXR20794_i
   H2O + (2S,4S)-2-methyl-2,4-dihydroxydihydrofuran-3-one <=> (2S,4S)-2-methyl-2,3,3,4-tetrahydroxytetrahydrofuran  (intracellular)

777. MNXR63002_i
   2-Hydroxy-2,4-pentadienoate <=> (3Z)-2-oxopent-3-enoate  (intracellular)

778. MNXR24096_i, EC 1.14.13.105
   H(+) + 3-isopropenyl-6-oxoheptanoate <=> 7-hydroxy-4-isopropenyl-7-methyloxepan-2-one  (intracellular)

779. MNXR20028_i, EC 4.2.99.18
   a 3'-terminal unsaturated sugar + a 5'-phosphopolynucleotide <=> a DNA containing abasic site  (intracellular)
   Genes: MetaCyc_GH7Q_2102_MONOMER

780. 2-Deoxy-D-glucose 6-phosphate phosphohydrolase, EC 3.1.3.68
   H2O + 2-deoxy-D-glucose 6-phosphate <=> phosphate + 2-deoxy-D-glucose  (intracellular)
   Genes: MetaCyc_GH7Q_459_MONOMER

781. MNXR24138_i, EC 4.2.99.18
   a DNA containing a apyrimidinic site <=> a damaged DNA pyrimidine  (intracellular)
   Genes: MetaCyc_GH7Q_2102_MONOMER

782. MNXR19655_i, EC 3.1.22.4
   DNA combined with exogenous DNA to form a recombinational junction <=> resolution of recombinational junction formation of two intact strands  (intracellular)
   Genes: MetaCyc_GH7Q_2096_MONOMER

783. MNXR61873_i, EC 3.1.1.29
   H2O + N-substituted aminoacyl-tRNA <=> an N-substituted amino acid + polynucleotide  (intracellular)
   Genes: MetaCyc_GH7Q_3596_MONOMER

784. L-Leucyl-tRNA:protein leucyltransferase, EC 2.3.2.6
   Leu-tRNA(Leu) + protein polypeptide chain <=> L-leucyl-protein + polynucleotide  (intracellular)
   Genes: MetaCyc_GH7Q_1952_MONOMER

785. MNXR63853_i
   polynucleotide <=> tRNA containing 5,6-dihydrouridine  (intracellular)
   Genes: MetaCyc_GH7Q_787_MONOMER

786. BIOMASS_REACTION
   glycine + L-tyrosine zwitterion + L-aspartate(1-) + L-lysinium(1+) + L-threonine zwitterion + L-isoleucine zwitterion + L-leucine zwitterion + L-valine zwitterion + L-argininium(1+) + L-asparagine zwitterion + glutamate(1-) + L-glutamine zwitterion + L-proline + L-histidine zwitterion + L-alanine zwitterion + L-serine + L-cysteine zwitterion + L-methionine zwitterion + L-phenylalanine + L-tryptophan zwitterion + AMP + GMP(3-) + CMP + UMP(2-) + dAMP + dGMP(2-) + dCMP(2-) + dTMP + glycogen + ATP => ADP + phosphate + biomass  (biomass)

787. MNXR61880_i, EC 2.3.2.8
   protein polypeptide chain + Arg-tRNA(Arg) <=> tRNA(Arg) + a [protein]-L-arginine  (intracellular)
   Genes: MetaCyc_GH7Q_1951_MONOMER

788. MNXR62024_i, EC 1.3.8.-
   H(+) + isobutyryl-CoA + FAD <=> H(+) + FADH2 + methylacrylyl-CoA  (intracellular)
   Genes: MetaCyc_GH7Q_1501_MONOMER

789. MNXR24798_i, EC 2.7.8.12
   a prenyl-P-P-GlcNAc-ManNAc-P-Gro-(P-Gro)n + CDP-glycerol(2-) <=> a prenyl-P-P-GlcNAc-ManNAc-P-Gro-(P-Gro)n + CMP  (intracellular)
   Genes: MetaCyc_GH7Q_117_MONOMER

790. MNXR19827_i, EC 3.4.11.-, 3.4.11.2, 3.4.21.-
   polypeptide <=> 2 polypeptide  (intracellular)
   Genes: MetaCyc_GH7Q_3884_MONOMER

791. ATP:protein phosphotransferase, EC 2.7.1.13, 2.7.11.1, 2.7.11.10, 2.7.11.11, 2.7.11.12, 2.7.11.13, 2.7.11.17, 2.7.11.21, 2.7.11.22, 2.7.11.24, 2.7.11.25, 2.7.11.30, 2.7.11.8, 2.7.11.9, 2.7.12.1, 2.7.12.2
   ATP + protein polypeptide chain <=> a phosphoprotein + ADP  (intracellular)
   Genes: MetaCyc_GH7Q_2025_MONOMER or MetaCyc_GH7Q_2535_MONOMER or MetaCyc_GH7Q_2860_MONOMER or MetaCyc_GH7Q_4147_MONOMER or MetaCyc_GH7Q_4333_MONOMER or MetaCyc_GH7Q_2476_MONOMER

792. Phosphoprotein phosphohydrolase, EC 3.1.3.16
   H2O + a phosphoprotein <=> protein polypeptide chain + phosphate  (intracellular)
   Genes: MetaCyc_GH7Q_2999_MONOMER

793. MNXR20759_i, EC 5.3.2.5
   H(+) + 5-(methylsulfanyl)-2,3-dioxopentyl phosphate(2-) <=> 5-(methylsulfanyl)-2,3-dioxopentyl phosphate(2-)  (intracellular)
   Genes: MetaCyc_GH7Q_4605_MONOMER